Pathway: Metabolic pathways - Monodelphis domestica (gray short-tailed opossum) (part 2 of 14)
KEGG pathway mdo01100
Organism: Monodelphis domestica (gray short-tailed opossum) (Eukaryotes > Animals > Mammals > Didelphimorphia)
The steps and any description are KEGG's general ones. This genome's genes are matched to them by orthology.

## De novo purine biosynthesis, PRPP + glutamine => IMP (module M00048, complete in this genome)
Step 2: 5-Phosphoribosylamine <=> 5'-Phosphoribosylglycinamide. ATP + 5-Phosphoribosylamine + Glycine <=> ADP + Orthophosphate + 5'-Phosphoribosylglycinamide (R04144, EC 6.3.4.13). Catalysed by phosphoribosylamine--glycine ligase / phosphoribosylglycinamide formyltransferase / phosphoribosylformylglycinamidine cyclo-ligase: GART (100026350).
Step 3: 5'-Phosphoribosylglycinamide <=> 5'-Phosphoribosyl-N-formylglycinamide. 10-Formyltetrahydrofolate + 5'-Phosphoribosylglycinamide <=> Tetrahydrofolate + 5'-Phosphoribosyl-N-formylglycinamide (R04325, EC 2.1.2.2). Catalysed by phosphoribosylamine--glycine ligase / phosphoribosylglycinamide formyltransferase / phosphoribosylformylglycinamidine cyclo-ligase: GART.
Step 4: 5'-Phosphoribosyl-N-formylglycinamide <=> 2-(Formamido)-N1-(5'-phosphoribosyl)acetamidine. ATP + 5'-Phosphoribosyl-N-formylglycinamide + L-Glutamine + H2O <=> ADP + Orthophosphate + 2-(Formamido)-N1-(5'-phosphoribosyl)acetamidine + L-Glutamate (R04463, EC 6.3.5.3). Catalysed by phosphoribosylformylglycinamidine synthase: PFAS (100013885).
Step 5: 2-(Formamido)-N1-(5'-phosphoribosyl)acetamidine <=> Aminoimidazole ribotide. ATP + 2-(Formamido)-N1-(5'-phosphoribosyl)acetamidine <=> ADP + Orthophosphate + Aminoimidazole ribotide (R04208, EC 6.3.3.1). Catalysed by phosphoribosylamine--glycine ligase / phosphoribosylglycinamide formyltransferase / phosphoribosylformylglycinamidine cyclo-ligase: GART.
Step 6: Aminoimidazole ribotide <=> 5-Carboxyamino-1-(5-phospho-D-ribosyl)imidazole. Reaction R07404. No gene is listed for this step.
Step 7: 5-Carboxyamino-1-(5-phospho-D-ribosyl)imidazole <=> 1-(5-Phospho-D-ribosyl)-5-amino-4-imidazolecarboxylate. Reaction R07405. No gene is listed for this step.
  Alternative to steps 6-7: Aminoimidazole ribotide <=> 1-(5-Phospho-D-ribosyl)-5-amino-4-imidazolecarboxylate. 1-(5-Phospho-D-ribosyl)-5-amino-4-imidazolecarboxylate <=> Aminoimidazole ribotide + CO2 (R04209, EC 4.1.1.21). Catalysed by phosphoribosylaminoimidazole carboxylase / phosphoribosylaminoimidazole-succinocarboxamide synthase: PAICS (100012535).
Step 8: 1-(5-Phospho-D-ribosyl)-5-amino-4-imidazolecarboxylate <=> 1-(5'-Phosphoribosyl)-5-amino-4-(N-succinocarboxamide)-imidazole. ATP + 1-(5-Phospho-D-ribosyl)-5-amino-4-imidazolecarboxylate + L-Aspartate <=> ADP + Orthophosphate + 1-(5'-Phosphoribosyl)-5-amino-4-(N-succinocarboxamide)-imidazole (R04591, EC 6.3.2.6). Catalysed by phosphoribosylaminoimidazole carboxylase / phosphoribosylaminoimidazole-succinocarboxamide synthase: PAICS.
Step 9: 1-(5'-Phosphoribosyl)-5-amino-4-(N-succinocarboxamide)-imidazole <=> 1-(5'-Phosphoribosyl)-5-amino-4-imidazolecarboxamide. 1-(5'-Phosphoribosyl)-5-amino-4-(N-succinocarboxamide)-imidazole <=> Fumarate + 1-(5'-Phosphoribosyl)-5-amino-4-imidazolecarboxamide (R04559, EC 4.3.2.2). Catalysed by adenylosuccinate lyase: ADSL (100027748).
Step 10: 1-(5'-Phosphoribosyl)-5-amino-4-imidazolecarboxamide <=> 1-(5'-Phosphoribosyl)-5-formamido-4-imidazolecarboxamide. 10-Formyltetrahydrofolate + 1-(5'-Phosphoribosyl)-5-amino-4-imidazolecarboxamide <=> Tetrahydrofolate + 1-(5'-Phosphoribosyl)-5-formamido-4-imidazolecarboxamide (R04560, EC 2.1.2.3). Catalysed by phosphoribosylaminoimidazolecarboxamide formyltransferase / IMP cyclohydrolase: ATIC (100012538).
Step 11: 1-(5'-Phosphoribosyl)-5-formamido-4-imidazolecarboxamide <=> IMP. IMP + H2O <=> 1-(5'-Phosphoribosyl)-5-formamido-4-imidazolecarboxamide (R01127, EC 3.5.4.10). Catalysed by phosphoribosylaminoimidazolecarboxamide formyltransferase / IMP cyclohydrolase: ATIC.

## Lysine degradation, lysine => saccharopine => acetoacetyl-CoA (module M00032, complete in this genome)
Step 1: L-Lysine <=> N6-(L-1,3-Dicarboxypropyl)-L-lysine. N6-(L-1,3-Dicarboxypropyl)-L-lysine + NADP+ + H2O <=> L-Lysine + 2-Oxoglutarate + NADPH + H+ (R00716, EC 1.5.1.8). Catalysed by alpha-aminoadipic semialdehyde synthase: AASS (100016400).
Step 2: N6-(L-1,3-Dicarboxypropyl)-L-lysine <=> L-2-Aminoadipate 6-semialdehyde. N6-(L-1,3-Dicarboxypropyl)-L-lysine + NAD+ + H2O <=> L-Glutamate + L-2-Aminoadipate 6-semialdehyde + NADH + H+ (R02313, EC 1.5.1.9). Catalysed by alpha-aminoadipic semialdehyde synthase: AASS.
Step 3: L-2-Aminoadipate 6-semialdehyde <=> L-2-Aminoadipate. L-2-Aminoadipate 6-semialdehyde + NAD+ + H2O <=> L-2-Aminoadipate + NADH + H+ (R03102, EC 1.2.1.31). Catalysed by aldehyde dehydrogenase family 7 member A1: ALDH7A1 (100009965). Alternatively: L-2-Aminoadipate 6-semialdehyde + NADP+ + H2O <=> L-2-Aminoadipate + NADPH + H+ (R03103, EC 1.2.1.31). Catalysed by aldehyde dehydrogenase family 7 member A1: ALDH7A1.
Step 4: L-2-Aminoadipate <=> 2-Oxoadipate. L-2-Aminoadipate + 2-Oxoglutarate <=> 2-Oxoadipate + L-Glutamate (R01939, EC 2.6.1.39). Catalysed by kynurenine/2-aminoadipate aminotransferase: 100031005.
Step 5: 2-Oxoadipate + Enzyme N6-(lipoyl)lysine => [Dihydrolipoyllysine-residue succinyltransferase] S-glutaryldihydrolipoyllysine. 2-Oxoadipate + Enzyme N6-(lipoyl)lysine <=> [Dihydrolipoyllysine-residue succinyltransferase] S-glutaryldihydrolipoyllysine + CO2 (R01940, EC 1.2.4.-). Catalysed by 2-oxoadipate dehydrogenase E1 component: DHTKD1 (100013507). Alternatively: 2-Oxoadipate + Thiamin diphosphate <=> 4-Carboxy-1-hydroxybutyryl-ThPP + CO2 (R13166, EC 1.2.4.-). Catalysed by 2-oxoadipate dehydrogenase E1 component: DHTKD1. Then: 4-Carboxy-1-hydroxybutyryl-ThPP + Enzyme N6-(lipoyl)lysine <=> [Dihydrolipoyllysine-residue succinyltransferase] S-glutaryldihydrolipoyllysine + Thiamin diphosphate (R13167, EC 1.2.4.-). Catalysed by 2-oxoadipate dehydrogenase E1 component: DHTKD1.
Step 6: [Dihydrolipoyllysine-residue succinyltransferase] S-glutaryldihydrolipoyllysine => Glutaryl-CoA. Glutaryl-CoA + Enzyme N6-(dihydrolipoyl)lysine <=> CoA + [Dihydrolipoyllysine-residue succinyltransferase] S-glutaryldihydrolipoyllysine (R02571, EC 2.3.1.61). Catalysed by 2-oxoglutarate dehydrogenase E2 component (dihydrolipoamide succinyltransferase): DLST (100018634).
  Alternative to steps 5-6: 2-Oxoadipate <=> Glutaryl-CoA. 2-Oxoadipate + CoA + NAD+ <=> Glutaryl-CoA + CO2 + NADH + H+ (R01933, EC 1.2.1.-). Catalysed by dihydrolipoyl dehydrogenase: DLD (100010414); 2-oxoglutarate dehydrogenase E2 component (dihydrolipoamide succinyltransferase): DLST; 2-oxoadipate dehydrogenase E1 component: DHTKD1.
Step 7: New starting compound: Enzyme N6-(dihydrolipoyl)lysine <=> Enzyme N6-(lipoyl)lysine. Enzyme N6-(dihydrolipoyl)lysine + NAD+ <=> Enzyme N6-(lipoyl)lysine + NADH + H+ (R07618, EC 1.8.1.4). Catalysed by dihydrolipoyl dehydrogenase: DLD.
Step 8: From the product of step 6: Glutaryl-CoA <=> Crotonoyl-CoA. Glutaryl-CoA + Electron-transferring flavoprotein <=> Crotonoyl-CoA + Reduced electron-transferring flavoprotein + CO2 (R02488, EC 1.3.8.6). Catalysed by glutaryl-CoA dehydrogenase: GCDH (100027487).
Step 9: Crotonoyl-CoA <=> (S)-3-Hydroxybutanoyl-CoA. Reaction R03026 (ECHS1, EHHADH, HADHA), as in step 26 of module M00087.
Step 10: (S)-3-Hydroxybutanoyl-CoA <=> Acetoacetyl-CoA. Reaction R01975 (HADH, EHHADH), as in step 27 of module M00087.

## Methionine salvage pathway (module M00034, complete in this genome)
Step 1: L-Methionine <=> S-Adenosyl-L-methionine. Orthophosphate + Diphosphate + S-Adenosyl-L-methionine <=> ATP + L-Methionine + H2O (R00177, EC 2.5.1.6). Catalysed by S-adenosylmethionine synthetase: MAT1A (100012907), MAT2A (100018803), MAT2B (100026003).
Step 2: S-Adenosyl-L-methionine <=> S-Adenosylmethioninamine. S-Adenosyl-L-methionine + H+ <=> S-Adenosylmethioninamine + CO2 (R00178, EC 4.1.1.50). Catalysed by S-adenosylmethionine decarboxylase: AMD1 (100022284).
Step 3: S-Adenosylmethioninamine <=> 5'-Methylthioadenosine. S-Adenosylmethioninamine + Putrescine <=> 5'-Methylthioadenosine + Spermidine (R01920, EC 2.5.1.16). Catalysed by spermidine synthase: SRM (100018926).
Step 4: 5'-Methylthioadenosine <=> 5-Methylthio-D-ribose. Reaction R01401. No gene is listed for this step.
Step 5: 5-Methylthio-D-ribose <=> S-Methyl-5-thio-D-ribose 1-phosphate. Reaction R04143. No gene is listed for this step.
  Alternative to steps 4-5: 5'-Methylthioadenosine <=> S-Methyl-5-thio-D-ribose 1-phosphate. 5'-Methylthioadenosine + Orthophosphate <=> Adenine + S-Methyl-5-thio-D-ribose 1-phosphate (R01402, EC 2.4.2.28). Catalysed by 5'-methylthioadenosine phosphorylase: MTAP (100021660); purine-nucleoside/S-methyl-5'-thioadenosine phosphorylase / adenosine deaminase: LACC1 (100011850).
Step 6: S-Methyl-5-thio-D-ribose 1-phosphate <=> S-Methyl-5-thio-D-ribulose 1-phosphate (R04420, EC 5.3.1.23). Catalysed by methylthioribose-1-phosphate isomerase: MRI1 (100021037).
Step 7: S-Methyl-5-thio-D-ribulose 1-phosphate <=> 2,3-Diketo-5-methylthiopentyl-1-phosphate. S-Methyl-5-thio-D-ribulose 1-phosphate <=> 2,3-Diketo-5-methylthiopentyl-1-phosphate + H2O (R07392, EC 4.2.1.109). Catalysed by methylthioribulose-1-phosphate dehydratase: APIP (100031578).
Step 8: 2,3-Diketo-5-methylthiopentyl-1-phosphate <=> 2-Hydroxy-3-keto-5-methylthiopentenyl-1-phosphate. Reaction R07393. No gene is listed for this step.
Step 9: 2-Hydroxy-3-keto-5-methylthiopentenyl-1-phosphate <=> 1,2-Dihydroxy-5-(methylthio)pent-1-en-3-one. Reaction R07394. No gene is listed for this step.
  Alternative to steps 8-9: 2,3-Diketo-5-methylthiopentyl-1-phosphate <=> 1,2-Dihydroxy-5-(methylthio)pent-1-en-3-one. 2,3-Diketo-5-methylthiopentyl-1-phosphate + H2O <=> 1,2-Dihydroxy-5-(methylthio)pent-1-en-3-one + Orthophosphate (R07395, EC 3.1.3.77). Catalysed by enolase-phosphatase E1: ENOPH1 (100010409).
Step 10: 1,2-Dihydroxy-5-(methylthio)pent-1-en-3-one <=> 4-Methylthio-2-oxobutanoic acid. 1,2-Dihydroxy-5-(methylthio)pent-1-en-3-one + Oxygen <=> 4-Methylthio-2-oxobutanoic acid + Formate (R07364, EC 1.13.11.54). Catalysed by 1,2-dihydroxy-3-keto-5-methylthiopentene dioxygenase: ADI1 (100032300), 103096762.
Step 11: 4-Methylthio-2-oxobutanoic acid <=> L-Methionine. 4-Methylthio-2-oxobutanoic acid + L-Glutamate <=> L-Methionine + 2-Oxoglutarate (R07396, EC 2.6.1.5). Catalysed by tyrosine aminotransferase: TAT (100020832).

## Leucine degradation, leucine => acetoacetate + acetyl-CoA (module M00036, complete in this genome)
Step 1: L-Leucine <=> 4-Methyl-2-oxopentanoate. L-Leucine + 2-Oxoglutarate <=> 4-Methyl-2-oxopentanoate + L-Glutamate (R01090, EC 2.6.1.42). Catalysed by branched-chain amino acid aminotransferase: BCAT1 (100010344).
Step 2: 4-Methyl-2-oxopentanoate + Enzyme N6-(lipoyl)lysine => [Dihydrolipoyllysine-residue (2-methylpropanoyl)transferase] S-(3-methylbutanoyl)dihydrolipoyllysine. 4-Methyl-2-oxopentanoate + Thiamin diphosphate <=> 3-Methyl-1-hydroxybutyl-ThPP + CO2 (R07601, EC 1.2.4.4). Catalysed by 2-oxoisovalerate dehydrogenase E1 component subunit alpha: BCKDHA (100019333); 2-oxoisovalerate dehydrogenase E1 component subunit beta: BCKDHB (100023799). Then: 3-Methyl-1-hydroxybutyl-ThPP + Enzyme N6-(lipoyl)lysine <=> [Dihydrolipoyllysine-residue (2-methylpropanoyl)transferase] S-(3-methylbutanoyl)dihydrolipoyllysine + Thiamin diphosphate (R07602, EC 1.2.4.4). Catalysed by 2-oxoisovalerate dehydrogenase E1 component subunit alpha: BCKDHA; 2-oxoisovalerate dehydrogenase E1 component subunit beta: BCKDHB.
Step 3: [Dihydrolipoyllysine-residue (2-methylpropanoyl)transferase] S-(3-methylbutanoyl)dihydrolipoyllysine <=> 3-Methylbutanoyl-CoA + Enzyme N6-(dihydrolipoyl)lysine. 3-Methylbutanoyl-CoA + Enzyme N6-(dihydrolipoyl)lysine <=> CoA + [Dihydrolipoyllysine-residue (2-methylpropanoyl)transferase] S-(3-methylbutanoyl)dihydrolipoyllysine (R04097, EC 2.3.1.168). Catalysed by 2-oxoisovalerate dehydrogenase E2 component (dihydrolipoyl transacylase): DBT (100032961).
Step 4: Enzyme N6-(dihydrolipoyl)lysine <=> Enzyme N6-(lipoyl)lysine. Reaction R07618 (DLD), as in step 7 of module M00032.
Step 5: From the product of step 3: 3-Methylbutanoyl-CoA <=> 3-Methylcrotonyl-CoA. 3-Methylbutanoyl-CoA + FAD <=> 3-Methylcrotonyl-CoA + FADH2 (R04095, EC 1.3.8.4, 1.3.8.7). Catalysed by acyl-CoA dehydrogenase: ACADM; isovaleryl-CoA dehydrogenase: IVD (100031931).
Step 6: 3-Methylcrotonyl-CoA <=> 3-Methylglutaconyl-CoA. ATP + 3-Methylcrotonyl-CoA + HCO3- <=> ADP + Orthophosphate + 3-Methylglutaconyl-CoA (R04138, EC 6.4.1.4). Catalysed by 3-methylcrotonyl-CoA carboxylase alpha subunit: MCCC1 (100016006); 3-methylcrotonyl-CoA carboxylase beta subunit: 100030370, MCCC2 (103098085).
Step 7: 3-Methylglutaconyl-CoA <=> (S)-3-Hydroxy-3-methylglutaryl-CoA. (S)-3-Hydroxy-3-methylglutaryl-CoA <=> 3-Methylglutaconyl-CoA + H2O (R02085, EC 4.2.1.18). Catalysed by methylglutaconyl-CoA hydratase: AUH (100028211).
Step 8: (S)-3-Hydroxy-3-methylglutaryl-CoA <=> Acetoacetate. (S)-3-Hydroxy-3-methylglutaryl-CoA <=> Acetyl-CoA + Acetoacetate (R01360, EC 4.1.3.4). Catalysed by hydroxymethylglutaryl-CoA lyase: HMGCL (100010594), HMGCLL1 (100018233).

## GPI-anchor biosynthesis, core oligosaccharide (module M00065, complete in this genome)
Step 1: 1-Phosphatidyl-D-myo-inositol <=> (GlcNAc)1 (Ino-P)1. UDP-N-acetyl-D-glucosamine + 1-Phosphatidyl-D-myo-inositol <=> UDP + G00143 (R05916, EC 2.4.1.198). Catalysed by phosphatidylinositol N-acetylglucosaminyltransferase subunit A: PIGA (100031813); phosphatidylinositol N-acetylglucosaminyltransferase subunit H: PIGH (100023196); phosphatidylinositol N-acetylglucosaminyltransferase subunit C: PIGC (103094654); phosphatidylinositol N-acetylglucosaminyltransferase subunit Q: PIGQ (100016710); phosphatidylinositol N-acetylglucosaminyltransferase subunit P: PIGP (100011804); dolichol phosphate-mannose biosynthesis regulatory protein: DPM2 (100012327); phosphatidylinositol N-acetylglucosaminyltransferase subunit Y: PIGY (100618090), 100619226.
Step 2: (GlcNAc)1 (Ino-P)1 <=> (GlcN)1 (Ino-P)1. G00143 + H2O <=> G00144 + Acetate (R05917, EC 3.5.1.89). Catalysed by N-acetylglucosaminylphosphatidylinositol deacetylase: PIGL (100021142).
Step 3: (GlcN)1 (Ino-P)1 <=> (GlcN)1 (Ino(acyl)-P)1. G00144 + Palmitoyl-CoA <=> G00145 + CoA (R05918, EC 2.3.-.-). Catalysed by glucosaminylphosphatidylinositol acyltransferase: PIGW (100618564).
Step 4: (GlcN)1 (Ino(acyl)-P)1 <=> (GlcN)1 (Ino(acyl)-P)1 (Man)1. Dolichyl phosphate D-mannose + G00145 <=> Dolichyl phosphate + G00146 (R05919, EC 2.4.1.-). Catalysed by GPI mannosyltransferase 1 subunit M: PIGM (100029859); GPI mannosyltransferase 1 subunit X: PIGX (100022371).
Step 5: (GlcN)1 (Ino(acyl)-P)1 (Man)1 <=> (GlcN)1 (Ino(acyl)-P)1 (Man)2. G00146 + Dolichyl phosphate D-mannose <=> G13128 + Dolichyl phosphate (R12350, EC 2.4.1.-). Catalysed by GPI mannosyltransferase 2: PIGV (100016190).
Step 6: (GlcN)1 (Ino(acyl)-P)1 (Man)2 <=> (GlcN)1 (Ino(acyl)-P)1 (Man)2 (EtN)1 (P)1. G13128 + Phosphatidylethanolamine <=> G00148 + 1,2-Diacyl-sn-glycerol (R12351, EC 2.7.-.-). Catalysed by GPI ethanolamine phosphate transferase 1: PIGN (100024551).
Step 7: (GlcN)1 (Ino(acyl)-P)1 (Man)2 (EtN)1 (P)1 <=> (GlcN)1 (Ino(acyl)-P)1 (Man)3 (EtN)1 (P)1. Dolichyl phosphate D-mannose + G00148 <=> Dolichyl phosphate + G00149 (R05922, EC 2.4.1.-). Catalysed by GPI mannosyltransferase 3: PIGB (100028092).
Step 8: (GlcN)1 (Ino(acyl)-P)1 (Man)3 (EtN)1 (P)1 <=> (GlcN)1 (Ino(acyl)-P)1 (Man)3 (EtN)2 (P)2. Phosphatidylethanolamine + G00149 <=> 1,2-Diacyl-sn-glycerol + G13044 (R08107, EC 2.7.-.-). Catalysed by GPI ethanolamine phosphate transferase 2/3 subunit F: PIGF (100033363); GPI ethanolamine phosphate transferase 3 subunit O: PIGO (100028427).
Step 9: (GlcN)1 (Ino(acyl)-P)1 (Man)3 (EtN)2 (P)2 <=> (GlcN)1 (Ino(acyl)-P)1 (Man)3 (EtN)3 (P)3. Phosphatidylethanolamine + G13044 <=> 1,2-Diacyl-sn-glycerol + G13152 (R12702, EC 2.7.-.-). Catalysed by GPI ethanolamine phosphate transferase 2/3 subunit F: PIGF; ethanolamine phosphate transferase 2 subunit G: PIGG (100027471).

## Gluconeogenesis, oxaloacetate => fructose-6P (module M00003, complete in this genome)
Step 1: Oxaloacetate <=> Phosphoenolpyruvate. GTP + Oxaloacetate <=> GDP + Phosphoenolpyruvate + CO2 (R00431, EC 4.1.1.32). Catalysed by phosphoenolpyruvate carboxykinase (GTP): PCK1 (100027540), PCK2 (100030700). Alternatively: ITP + Oxaloacetate <=> IDP + Phosphoenolpyruvate + CO2 (R00726, EC 4.1.1.32). Catalysed by phosphoenolpyruvate carboxykinase (GTP): PCK1, PCK2.
Step 2: Phosphoenolpyruvate <=> 2-Phospho-D-glycerate. Reaction R00658 (ENO1, 100010766, ENO3, ENO4), as in step 9 of module M00001.
Step 3: 2-Phospho-D-glycerate <=> 3-Phospho-D-glycerate. Reaction R01518 (PGAM1, 100022730, PGAM2, 103096982, BPGM), as in step 8 of module M00001.
Step 4: 3-Phospho-D-glycerate <=> 3-Phospho-D-glyceroyl phosphate. Reaction R01512 (PGK1, 100014733, 100014996, 100026536, 100031601), as in step 7 of module M00001.
Step 5: 3-Phospho-D-glyceroyl phosphate <=> D-Glyceraldehyde 3-phosphate. Reaction R01061 (100013473, 100018520, 103092722, GAPDH, GAPDHS), as in step 6 of module M00001.
Step 6: D-Glyceraldehyde 3-phosphate <=> Glycerone phosphate. Reaction R01015 (TPI1), as in step 5 of module M00001.
Step 7: Glycerone phosphate + D-Glyceraldehyde 3-phosphate <=> D-Fructose 1,6-bisphosphate. Reaction R01068 (ALDOA, ALDOB, ALDOC), as in step 4 of module M00001.
Step 8: D-Fructose 1,6-bisphosphate <=> D-Fructose 6-phosphate. D-Fructose 1,6-bisphosphate + H2O <=> D-Fructose 6-phosphate + Orthophosphate (R00762, EC 3.1.3.11). Catalysed by fructose-1,6-bisphosphatase I: FBP2 (100013237), FBP1 (100013279).

## N-glycan biosynthesis, complex type (module M00075, complete in this genome)
Step 1: (GlcNAc)3 (Man)5 (Asn)1 <=> (GlcNAc)3 (Man)3 (Asn)1. G00013 + 2 H2O <=> G00014 + 2 alpha-D-Mannose (R05984, EC 3.2.1.114). Catalysed by alpha-mannosidase II: MAN2A1 (100010442), MAN2A2 (100014504).
Step 2: (GlcNAc)3 (Man)3 (Asn)1 <=> (GlcNAc)4 (Man)3 (Asn)1. UDP-N-acetyl-D-glucosamine + G00014 <=> UDP + G00015 (R05985, EC 2.4.1.143). Catalysed by alpha-1,6-mannosyl-glycoprotein beta-1,2-N-acetylglucosaminyltransferase: MGAT2 (100023862).
Step 3: (GlcNAc)4 (Man)3 (Asn)1 <=> (GlcNAc)5 (Man)3 (Asn)1. UDP-N-acetyl-D-glucosamine + G00015 <=> UDP + G00019 (R05986, EC 2.4.1.144). Catalysed by beta-1,4-mannosyl-glycoprotein beta-1,4-N-acetylglucosaminyltransferase: MGAT3 (100012345).
Step 4: From the product of step 2: (GlcNAc)4 (Man)3 (Asn)1 <=> (GlcNAc)5 (Man)3 (Asn)1. UDP-N-acetyl-D-glucosamine + G00015 <=> UDP + G00020 (R05987, EC 2.4.1.145). Catalysed by alpha-1,3-mannosylglycoprotein beta-1,4-N-acetylglucosaminyltransferase A/B: MGAT4A (100013784), MGAT4D (100027218), MGAT4B (100028175).
Step 5: (GlcNAc)5 (Man)3 (Asn)1 <=> (GlcNAc)6 (Man)3 (Asn)1. UDP-N-acetyl-D-glucosamine + G00020 <=> UDP + G00021 (R05991, EC 2.4.1.155). Catalysed by alpha-1,3(6)-mannosylglycoprotein beta-1,6-N-acetyl-glucosaminyltransferase: MGAT5 (100011845); mannosyl alpha-1,6-glycoprotein beta-1,6-N-acetyl-glucosaminyltransferase, isozyme B: MGAT5B (100027070).
Step 6: (GlcNAc)6 (Man)3 (Asn)1 <=> (GlcNAc)7 (Man)3 (Asn)1. UDP-N-acetyl-D-glucosamine + G00021 <=> UDP + G00022 (R05992, EC 2.4.1.201). Catalysed by alpha-1,3-mannosylglycoprotein beta-1,4-N-acetylglucosaminyltransferase C: 100015496, MGAT4C (100020942), 103102801.
Step 7: From the product of step 2: (GlcNAc)4 (Man)3 (Asn)1 <=> Core fucose. GDP-L-fucose + G00015 <=> GDP + Core fucose (R05988, EC 2.4.1.68). Catalysed by glycoprotein 6-alpha-L-fucosyltransferase: FUT8 (100022835).
Step 8: Core fucose <=> (Gal)2 (GlcNAc)4 (LFuc)1 (Man)3 (Asn)1. 2 UDP-D-galactose + Core fucose <=> 2 UDP + G00017 (R05989, EC 2.4.1.38). Catalysed by beta-1,4-galactosyltransferase 1: B4GALT1 (100010600); beta-1,4-galactosyltransferase 2: B4GALT2 (100617718); beta-1,4-galactosyltransferase 3: 100028240, B4GALT3 (100032749).
Step 9: (Gal)2 (GlcNAc)4 (LFuc)1 (Man)3 (Asn)1 <=> DS 3. 2 CMP-N-acetylneuraminate + G00017 <=> 2 CMP + DS 3 (R05990, EC 2.4.3.1). Catalysed by beta-galactoside alpha-2,6-sialyltransferase (sialyltransferase 1): ST6GAL1 (100617174).

## Adenine ribonucleotide degradation, AMP => Urate (module M00958, complete in this genome)
Step 1: AMP <=> IMP. AMP + H2O <=> IMP + Ammonia (R00181, EC 3.5.4.6). Catalysed by AMP deaminase: AMPD1 (100009726), AMPD3 (100029814), AMPD2 (100033068).
Step 2: IMP <=> Inosine. IMP + H2O <=> Inosine + Orthophosphate (R01126, EC 3.1.3.5). Catalysed by 5'-nucleotidase: NT5M (100009896), NT5C2 (100022628), NT5DC4 (100025946), NT5C1A (100027156), NT5C (100027605), NT5C1B (100029956), 100032364; 5'-nucleotidase: NT5E (100024945).
Step 3: From the substrate of step 1: AMP <=> Adenosine. AMP + H2O <=> Adenosine + Orthophosphate (R00183, EC 3.1.3.5). Catalysed by 5'-nucleotidase: NT5M, NT5C2, NT5DC4, NT5C1A, NT5C, NT5C1B, 100032364; 5'-nucleotidase: NT5E.
Step 4: Adenosine <=> Inosine. Adenosine + H2O <=> Inosine + Ammonia (R01560, EC 3.5.4.4). Catalysed by adenosine deaminase: ADA (100619873); purine-nucleoside/S-methyl-5'-thioadenosine phosphorylase / adenosine deaminase: LACC1; adenosine deaminase CECR1: ADA2 (100021637).
Step 5: Inosine <=> Hypoxanthine. Inosine + Orthophosphate <=> Hypoxanthine + alpha-D-Ribose 1-phosphate (R01863, EC 2.4.2.1). Catalysed by purine-nucleoside phosphorylase: 100014324, PNP (100029558); purine-nucleoside/S-methyl-5'-thioadenosine phosphorylase / adenosine deaminase: LACC1.
Step 6: Hypoxanthine <=> Xanthine. Hypoxanthine + NAD+ + H2O <=> Xanthine + NADH + H+ (R01768, EC 1.17.1.4). Catalysed by xanthine dehydrogenase/oxidase: XDH (100031481). Alternatively: Hypoxanthine + Oxygen + H2O <=> Xanthine + Hydrogen peroxide (R01769, EC 1.17.3.2). Catalysed by xanthine dehydrogenase/oxidase: XDH.
Step 7: Xanthine <=> Urate. Xanthine + NAD+ + H2O <=> Urate + NADH + H+ (R02103, EC 1.17.1.4). Catalysed by xanthine dehydrogenase/oxidase: XDH. Alternatively: Xanthine + H2O + Oxygen <=> Urate + Hydrogen peroxide (R02107, EC 1.17.3.2). Catalysed by xanthine dehydrogenase/oxidase: XDH.

## Deoxyribonucleotide biosynthesis, ADP/GDP/CDP/UDP => dATP/dGTP/dCTP/dUTP (module M00053, complete in this genome)
Step 1: ADP <=> dADP. dADP + Thioredoxin disulfide + H2O <=> Thioredoxin + ADP (R02017, EC 1.17.4.1). Catalysed by ribonucleoside-diphosphate reductase subunit M1: RRM1 (100013713); ribonucleoside-diphosphate reductase subunit M2: RRM2B (100030856), RRM2 (100031990).
Step 2: dADP <=> dATP. ATP + dADP <=> ADP + dATP (R01137, EC 2.7.4.6). Catalysed by nucleoside-diphosphate kinase: NME6 (100010263), NME3 (100010534), NME2 (100012826), NME1 (100012868), NME7 (100019176), NME4 (103101146); adenylate/nucleoside-diphosphate kinase: AK9 (100029154).
Step 3: New starting compound: GDP <=> dGDP. dGDP + Thioredoxin disulfide + H2O <=> GDP + Thioredoxin (R02019, EC 1.17.4.1). Catalysed by ribonucleoside-diphosphate reductase subunit M1: RRM1; ribonucleoside-diphosphate reductase subunit M2: RRM2B, RRM2.
Step 4: dGDP <=> dGTP. ATP + dGDP <=> ADP + dGTP (R01857, EC 2.7.4.6). Catalysed by nucleoside-diphosphate kinase: NME6, NME3, NME2, NME1, NME7, NME4; adenylate/nucleoside-diphosphate kinase: AK9.
Step 5: New starting compound: CDP <=> dCDP. dCDP + Thioredoxin disulfide + H2O <=> Thioredoxin + CDP (R02024, EC 1.17.4.1). Catalysed by ribonucleoside-diphosphate reductase subunit M1: RRM1; ribonucleoside-diphosphate reductase subunit M2: RRM2B, RRM2.
Step 6: dCDP <=> dCTP. ATP + dCDP <=> ADP + dCTP (R02326, EC 2.7.4.6). Catalysed by nucleoside-diphosphate kinase: NME6, NME3, NME2, NME1, NME7, NME4; adenylate/nucleoside-diphosphate kinase: AK9.
Step 7: New starting compound: UDP <=> dUDP. dUDP + Thioredoxin disulfide + H2O <=> Thioredoxin + UDP (R02018, EC 1.17.4.1). Catalysed by ribonucleoside-diphosphate reductase subunit M1: RRM1; ribonucleoside-diphosphate reductase subunit M2: RRM2B, RRM2.
Step 8: dUDP <=> dUTP. ATP + dUDP <=> ADP + dUTP (R02331, EC 2.7.4.6). Catalysed by nucleoside-diphosphate kinase: NME6, NME3, NME2, NME1, NME7, NME4; adenylate/nucleoside-diphosphate kinase: AK9.

## Glucuronate pathway (uronate pathway) (module M00014, complete in this genome)
Step 1: UDP-glucose <=> UDP-glucuronate. UDP-glucose + H2O + 2 NAD+ <=> UDP-glucuronate + 2 NADH + 2 H+ (R00286, EC 1.1.1.22). Catalysed by UDPglucose 6-dehydrogenase: UGDH (100016058).
Step 2: UDP-glucuronate <=> beta-D-Glucuronoside. UDP-glucuronate + ROH <=> UDP + beta-D-Glucuronoside (R01383, EC 2.4.1.17). Catalysed by glucuronosyltransferase: UGT2A1 (100010818), 100025419, 100025445, 100025470, 100025642.
Step 3: beta-D-Glucuronoside <=> D-Glucuronate. H2O + beta-D-Glucuronoside <=> D-Glucuronate + Alcohol (R01478, EC 3.2.1.31). Catalysed by beta-glucuronidase: GUSB (100010196); klotho: KL (100617982).
Step 4: D-Glucuronate <=> L-Gulonate. L-Gulonate + NADP+ <=> D-Glucuronate + NADPH + H+ (R01481, EC 1.1.1.2). Catalysed by alcohol dehydrogenase (NADP+): AKR1A1 (100024617).
Step 5: L-Gulonate <=> 3-Dehydro-L-gulonate. L-Gulonate + NAD+ <=> 3-Dehydro-L-gulonate + NADH + H+ (R02640, EC 1.1.1.45). Catalysed by L-gulonate 3-dehydrogenase: CRYL1 (100023498).
Step 6: 3-Dehydro-L-gulonate <=> L-Xylulose. Reaction R01905. No gene is listed for this step.
Step 7: L-Xylulose <=> Xylitol. Xylitol + NADP+ <=> L-Xylulose + NADPH + H+ (R01904, EC 1.1.1.10). Catalysed by L-xylulose reductase: DCXR (100029860).
Step 8: Xylitol <=> D-Xylulose. Xylitol + NAD+ <=> D-Xylulose + NADH + H+ (R01896, EC 1.1.1.14). Catalysed by L-iditol 2-dehydrogenase: SORD (100012620).
Step 9: D-Xylulose <=> D-Xylulose 5-phosphate. ATP + D-Xylulose <=> ADP + D-Xylulose 5-phosphate (R01639, EC 2.7.1.17). Catalysed by xylulokinase: XYLB (100029439).

## beta-Oxidation, peroxisome, VLCFA (module M00861, complete in this genome)
Step 1: (6Z,9Z,12Z,15Z,18Z,21Z)-Tetracosahexaenoyl-CoA => (2E,6Z,9Z,12Z,15Z,18Z,21Z)-Tetracosaheptaenoyl-CoA. (6Z,9Z,12Z,15Z,18Z,21Z)-Tetracosahexaenoyl-CoA + Oxygen <=> (2E,6Z,9Z,12Z,15Z,18Z,21Z)-Tetracosaheptaenoyl-CoA + Hydrogen peroxide (R07934, EC 1.3.3.6). Catalysed by acyl-CoA oxidase: ACOX3, ACOX1.
Step 2: (2E,6Z,9Z,12Z,15Z,18Z,21Z)-Tetracosaheptaenoyl-CoA => (3R,6Z,9Z,12Z,15Z,18Z,21Z)-3-Hydroxytetracosahexaenoyl-CoA. (3R,6Z,9Z,12Z,15Z,18Z,21Z)-3-Hydroxytetracosahexaenoyl-CoA <=> (2E,6Z,9Z,12Z,15Z,18Z,21Z)-Tetracosaheptaenoyl-CoA + H2O (R07935, EC 4.2.1.119). Catalysed by (3R)-3-hydroxyacyl-CoA dehydrogenase / 3a,7a,12a-trihydroxy-5b-cholest-24-enoyl-CoA hydratase / enoyl-CoA hydratase 2: HSD17B4 (100028098).
Step 3: (3R,6Z,9Z,12Z,15Z,18Z,21Z)-3-Hydroxytetracosahexaenoyl-CoA => (6Z,9Z,12Z,15Z,18Z,21Z)-3-Oxotetracosahexaenoyl-CoA. (3R,6Z,9Z,12Z,15Z,18Z,21Z)-3-Hydroxytetracosahexaenoyl-CoA + NAD+ <=> (6Z,9Z,12Z,15Z,18Z,21Z)-3-Oxotetracosahexaenoyl-CoA + NADH + H+ (R07936, EC 1.1.1.-). Catalysed by (3R)-3-hydroxyacyl-CoA dehydrogenase / 3a,7a,12a-trihydroxy-5b-cholest-24-enoyl-CoA hydratase / enoyl-CoA hydratase 2: HSD17B4.
Step 4: (6Z,9Z,12Z,15Z,18Z,21Z)-3-Oxotetracosahexaenoyl-CoA => (4Z,7Z,10Z,13Z,16Z,19Z)-Docosahexaenoyl-CoA. (4Z,7Z,10Z,13Z,16Z,19Z)-Docosahexaenoyl-CoA + Acetyl-CoA <=> CoA + (6Z,9Z,12Z,15Z,18Z,21Z)-3-Oxotetracosahexaenoyl-CoA (R07937, EC 2.3.1.16, 2.3.1.176). Catalysed by acetyl-CoA acyltransferase 1: ACAA1; sterol carrier protein 2: SCP2 (100017946).
Step 5: New starting compound: (6Z,9Z,12Z,15Z,18Z)-Tetracosapentaenoyl-CoA => (2E,6Z,9Z,12Z,15Z,18Z)-Tetracosahexaenoyl-CoA. (6Z,9Z,12Z,15Z,18Z)-Tetracosapentaenoyl-CoA + Oxygen <=> (2E,6Z,9Z,12Z,15Z,18Z)-Tetracosahexaenoyl-CoA + Hydrogen peroxide (R07950, EC 1.3.3.6). Catalysed by acyl-CoA oxidase: ACOX3, ACOX1.
Step 6: (2E,6Z,9Z,12Z,15Z,18Z)-Tetracosahexaenoyl-CoA => (3R,6Z,9Z,12Z,15Z,18Z)-3-Hydroxytetracosapentaenoyl-CoA. (3R,6Z,9Z,12Z,15Z,18Z)-3-Hydroxytetracosapentaenoyl-CoA <=> (2E,6Z,9Z,12Z,15Z,18Z)-Tetracosahexaenoyl-CoA + H2O (R07951, EC 4.2.1.119). Catalysed by (3R)-3-hydroxyacyl-CoA dehydrogenase / 3a,7a,12a-trihydroxy-5b-cholest-24-enoyl-CoA hydratase / enoyl-CoA hydratase 2: HSD17B4.
Step 7: (3R,6Z,9Z,12Z,15Z,18Z)-3-Hydroxytetracosapentaenoyl-CoA => (6Z,9Z,12Z,15Z,18Z)-3-Oxotetracosapentaenoyl-CoA. (3R,6Z,9Z,12Z,15Z,18Z)-3-Hydroxytetracosapentaenoyl-CoA + NAD+ <=> (6Z,9Z,12Z,15Z,18Z)-3-Oxotetracosapentaenoyl-CoA + NADH + H+ (R07952, EC 1.1.1.-). Catalysed by (3R)-3-hydroxyacyl-CoA dehydrogenase / 3a,7a,12a-trihydroxy-5b-cholest-24-enoyl-CoA hydratase / enoyl-CoA hydratase 2: HSD17B4.
Step 8: (6Z,9Z,12Z,15Z,18Z)-3-Oxotetracosapentaenoyl-CoA => (4Z,7Z,10Z,13Z,16Z)-Docosapentaenoyl-CoA. (4Z,7Z,10Z,13Z,16Z)-Docosapentaenoyl-CoA + Acetyl-CoA <=> CoA + (6Z,9Z,12Z,15Z,18Z)-3-Oxotetracosapentaenoyl-CoA (R07953, EC 2.3.1.16, 2.3.1.176). Catalysed by acetyl-CoA acyltransferase 1: ACAA1; sterol carrier protein 2: SCP2.

## Heme biosynthesis, animals and fungi, glycine => heme (module M00868, complete in this genome)
Step 1: Glycine <=> 5-Aminolevulinate. Succinyl-CoA + Glycine <=> 5-Aminolevulinate + CoA + CO2 (R00830, EC 2.3.1.37). Catalysed by 5-aminolevulinate synthase: ALAS1 (100031030), ALAS2 (100617275).
Step 2: 5-Aminolevulinate <=> Porphobilinogen. 2 5-Aminolevulinate <=> Porphobilinogen + 2 H2O (R00036, EC 4.2.1.24). Catalysed by porphobilinogen synthase: ALAD (100010623).
Step 3: Porphobilinogen <=> Hydroxymethylbilane. 4 Porphobilinogen + H2O <=> Hydroxymethylbilane + 4 Ammonia (R00084, EC 2.5.1.61). Catalysed by hydroxymethylbilane synthase: HMBS (100024694).
Step 4: Hydroxymethylbilane <=> Uroporphyrinogen III. Hydroxymethylbilane <=> Uroporphyrinogen III + H2O (R03165, EC 4.2.1.75). Catalysed by uroporphyrinogen-III synthase: UROS (100010046).
Step 5: Uroporphyrinogen III <=> Coproporphyrinogen III. Uroporphyrinogen III <=> Coproporphyrinogen III + 4 CO2 (R03197, EC 4.1.1.37). Catalysed by uroporphyrinogen decarboxylase: UROD (100024880).
Step 6: Coproporphyrinogen III <=> Protoporphyrinogen IX. Coproporphyrinogen III + Oxygen <=> Protoporphyrinogen IX + 2 CO2 + 2 H2O (R03220, EC 1.3.3.3). Catalysed by coproporphyrinogen III oxidase: CPOX (100031341).
Step 7: Protoporphyrinogen IX <=> Protoporphyrin. Protoporphyrinogen IX + 3 Oxygen <=> Protoporphyrin + 3 Hydrogen peroxide (R03222, EC 1.3.3.4). Catalysed by protoporphyrinogen/coproporphyrinogen III oxidase: PPOX (100032745).
